AGORA2 Streptococcus mutans ST6: Cholesterol metabolism
Organism: Streptococcus mutans ST6
4 reactions and 3 genes.

- Dimethylallyl diphosphate + Isopentenyl diphosphate → Geranyl diphosphate + Diphosphate in the cytosol. Dimethylallyltranstransferase (EC 2.5.1.1), encoded by unknown genes and SMU85_RS03030 and unknown gene.
- Geranyl diphosphate + Isopentenyl diphosphate → Farnesyl diphosphate + Diphosphate in the cytosol. Geranyltranstransferase (EC 2.5.1.10), encoded by (SMU85_RS03030 and unknown genes or SMU85_RS03030.
- Farnesyl diphosphate + Isopentenyl diphosphate → Diphosphate + trans,trans,cis-Geranylgeranyl diphosphate in the cytosol. Farnesyltranstransferase (Trans, Trans, Cis-Geranylgeranyl Diphosphate-Generating) (EC 2.5.1.-), encoded by SMU85_RS00915.
- proton + Nicotinamide adenine dinucleotide - reduced + O2 + squalene → (S)-2,3-epoxysqualene + Water + Nicotinamide adenine dinucleotide in the cytosol. Squalene epoxidase (nad[c]), encoded by WP_002263434.1.